Pathway: Lysine biosynthesis - Rhodococcus pyridinivorans TG9
KEGG pathway rby00300
Organism: Rhodococcus pyridinivorans TG9 (Prokaryotes > Bacteria > Actinomycetota > Rhodococcus)
The steps and any description are KEGG's general ones. This genome's genes are matched to them by orthology.
Class: Metabolism > Amino acid metabolism

Lysine biosynthesis, succinyl-DAP pathway, aspartate => lysine (module M00016, complete in this genome):
Step 1: L-Aspartate => 4-Phospho-L-aspartate. ATP + L-Aspartate <=> ADP + 4-Phospho-L-aspartate (R00480, EC 2.7.2.4). Catalysed by aspartate kinase: CEJ39_04670.
Step 2: 4-Phospho-L-aspartate => L-Aspartate 4-semialdehyde. L-Aspartate 4-semialdehyde + Orthophosphate + NADP+ <=> 4-Phospho-L-aspartate + NADPH + H+ (R02291, EC 1.2.1.11). Catalysed by aspartate-semialdehyde dehydrogenase: CEJ39_04675.
Step 3: L-Aspartate 4-semialdehyde => (2S,4S)-4-Hydroxy-2,3,4,5-tetrahydrodipicolinate. L-Aspartate 4-semialdehyde + Pyruvate <=> (2S,4S)-4-Hydroxy-2,3,4,5-tetrahydrodipicolinate + H2O (R10147, EC 4.3.3.7). Catalysed by 4-hydroxy-tetrahydrodipicolinate synthase: dapA (CEJ39_12185).
Step 4: (2S,4S)-4-Hydroxy-2,3,4,5-tetrahydrodipicolinate => 2,3,4,5-Tetrahydrodipicolinate. 2,3,4,5-Tetrahydrodipicolinate + NAD+ + H2O <=> (2S,4S)-4-Hydroxy-2,3,4,5-tetrahydrodipicolinate + NADH + H+ (R04198, EC 1.17.1.8). Catalysed by 4-hydroxy-tetrahydrodipicolinate reductase: CEJ39_12155. Alternatively: 2,3,4,5-Tetrahydrodipicolinate + NADP+ + H2O <=> (2S,4S)-4-Hydroxy-2,3,4,5-tetrahydrodipicolinate + NADPH + H+ (R04199, EC 1.17.1.8). Catalysed by 4-hydroxy-tetrahydrodipicolinate reductase: CEJ39_12155.
Step 5: 2,3,4,5-Tetrahydrodipicolinate => N-Succinyl-2-L-amino-6-oxoheptanedioate. Succinyl-CoA + 2,3,4,5-Tetrahydrodipicolinate + H2O <=> CoA + N-Succinyl-2-L-amino-6-oxoheptanedioate (R04365, EC 2.3.1.117). Catalysed by 2,3,4,5-tetrahydropyridine-2,6-dicarboxylate N-succinyltransferase: dapD (CEJ39_09070).
Step 6: N-Succinyl-2-L-amino-6-oxoheptanedioate <=> N-Succinyl-LL-2,6-diaminoheptanedioate. N-Succinyl-LL-2,6-diaminoheptanedioate + 2-Oxoglutarate <=> N-Succinyl-2-L-amino-6-oxoheptanedioate + L-Glutamate (R04475, EC 2.6.1.17). Catalysed by acetylornithine/N-succinyldiaminopimelate aminotransferase: CEJ39_15520; N-succinyldiaminopimelate aminotransferase: CEJ39_06845.
Step 7: N-Succinyl-LL-2,6-diaminoheptanedioate => LL-2,6-Diaminoheptanedioate. N-Succinyl-LL-2,6-diaminoheptanedioate + H2O <=> Succinate + LL-2,6-Diaminoheptanedioate (R02734, EC 3.5.1.18). Catalysed by succinyl-diaminopimelate desuccinylase: CEJ39_09075.
Step 8: LL-2,6-Diaminoheptanedioate <=> meso-2,6-Diaminoheptanedioate (R02735, EC 5.1.1.7). Catalysed by diaminopimelate epimerase: dapF (CEJ39_11635), CEJ39_12325.
Step 9: meso-2,6-Diaminoheptanedioate => L-Lysine. meso-2,6-Diaminoheptanedioate <=> L-Lysine + CO2 (R00451, EC 4.1.1.20). Catalysed by diaminopimelate decarboxylase: lysA (CEJ39_10480).

Further reactions:
meso-2,6-Diaminoheptanedioate => UDP-N-acetylmuramoyl-L-alanyl-gamma-D-glutamyl-meso-2,6-diaminopimelate. ATP + UDP-N-acetylmuramoyl-L-alanyl-D-glutamate + meso-2,6-Diaminoheptanedioate <=> ADP + Orthophosphate + UDP-N-acetylmuramoyl-L-alanyl-gamma-D-glutamyl-meso-2,6-diaminopimelate (R02788, EC 6.3.2.13). Catalysed by UDP-N-acetylmuramoyl-L-alanyl-D-glutamate--2,6-diaminopimelate ligase: CEJ39_13760, CEJ39_16425.
UDP-N-acetylmuramoyl-L-alanyl-gamma-D-glutamyl-meso-2,6-diaminopimelate => UDP-N-acetylmuramoyl-L-alanyl-D-glutamyl-6-carboxy-L-lysyl-D-alanyl-D-alanine. ATP + UDP-N-acetylmuramoyl-L-alanyl-gamma-D-glutamyl-meso-2,6-diaminopimelate + D-Alanyl-D-alanine <=> ADP + Orthophosphate + UDP-N-acetylmuramoyl-L-alanyl-D-glutamyl-6-carboxy-L-lysyl-D-alanyl-D-alanine (R04617, EC 6.3.2.10). Catalysed by UDP-N-acetylmuramoyl-tripeptide--D-alanyl-D-alanine ligase: CEJ39_16420.
L-Homoserine <=> L-Aspartate 4-semialdehyde. L-Homoserine + NAD+ <=> L-Aspartate 4-semialdehyde + NADH + H+ (R01773, EC 1.1.1.3). Catalysed by homoserine dehydrogenase: CEJ39_10485.
L-Homoserine <=> L-Aspartate 4-semialdehyde. L-Homoserine + NADP+ <=> L-Aspartate 4-semialdehyde + NADPH + H+ (R01775, EC 1.1.1.3). Catalysed by homoserine dehydrogenase: CEJ39_10485.

Modules complete in this genome:
Lysine biosynthesis, succinyl-DAP pathway, aspartate => lysine (M00016)
